Pathway: Fatty acid metabolism - Synechococcus sp. LTW-R
KEGG pathway sylt01212
Organism: Synechococcus sp. LTW-R (Prokaryotes > Bacteria > Cyanobacteriota > Synechococcus)
Genes are placed on KEGG's reference pathway by orthology. The organism may not use every step.
Only part of this genome's gene assignments is listed here.
Class: Pathway map

[Reactions]
* Acetyl-[acyl-carrier protein] + Malonyl-[acyl-carrier protein] => Acetoacetyl-[acp]. Acetyl-[acyl-carrier protein] + Malonyl-[acyl-carrier protein] <=> Acetoacetyl-[acp] + CO2 + Acyl-carrier protein (R04355, EC 2.3.1.179). Catalysed by 3-oxoacyl-[acyl-carrier-protein] synthase II: fabF (H0O22_10260).
* But-2-enoyl-[acyl-carrier protein] => Butyryl-[acp]. Butyryl-[acp] + NAD+ <=> But-2-enoyl-[acyl-carrier protein] + NADH + H+ (R04429, EC 1.3.1.9). Catalysed by enoyl-[acyl-carrier protein] reductase I: fabI (H0O22_09285).
* But-2-enoyl-[acyl-carrier protein] => Butyryl-[acp]. Butyryl-[acp] + NADP+ <=> But-2-enoyl-[acyl-carrier protein] + NADPH + H+ (R04430, EC 1.3.1.10). Catalysed by enoyl-[acyl-carrier protein] reductase I: fabI.
* Butyryl-[acp] + Malonyl-[acyl-carrier protein] => 3-Oxohexanoyl-[acp]. Butyryl-[acp] + Malonyl-[acyl-carrier protein] <=> 3-Oxohexanoyl-[acp] + CO2 + Acyl-carrier protein (R04952, EC 2.3.1.179). Catalysed by 3-oxoacyl-[acyl-carrier-protein] synthase II: fabF.
* trans-Hex-2-enoyl-[acp] => Hexanoyl-[acp]. Hexanoyl-[acp] + NAD+ <=> trans-Hex-2-enoyl-[acp] + NADH + H+ (R04955, EC 1.3.1.9). Catalysed by enoyl-[acyl-carrier protein] reductase I: fabI.
* trans-Hex-2-enoyl-[acp] => Hexanoyl-[acp]. Hexanoyl-[acp] + NADP+ <=> trans-Hex-2-enoyl-[acp] + NADPH + H+ (R04956, EC 1.3.1.10). Catalysed by enoyl-[acyl-carrier protein] reductase I: fabI.
* Hexanoyl-[acp] + Malonyl-[acyl-carrier protein] => 3-Oxooctanoyl-[acp]. Hexanoyl-[acp] + Malonyl-[acyl-carrier protein] <=> 3-Oxooctanoyl-[acp] + CO2 + Acyl-carrier protein (R04957, EC 2.3.1.179). Catalysed by 3-oxoacyl-[acyl-carrier-protein] synthase II: fabF.
* trans-Oct-2-enoyl-[acp] => Octanoyl-[acp]. Octanoyl-[acp] + NAD+ <=> trans-Oct-2-enoyl-[acp] + NADH + H+ (R04958, EC 1.3.1.9). Catalysed by enoyl-[acyl-carrier protein] reductase I: fabI.
* trans-Oct-2-enoyl-[acp] => Octanoyl-[acp]. Octanoyl-[acp] + NADP+ <=> trans-Oct-2-enoyl-[acp] + NADPH + H+ (R04959, EC 1.3.1.10). Catalysed by enoyl-[acyl-carrier protein] reductase I: fabI.
* Octanoyl-[acp] + Malonyl-[acyl-carrier protein] => 3-Oxodecanoyl-[acp]. Octanoyl-[acp] + Malonyl-[acyl-carrier protein] <=> 3-Oxodecanoyl-[acp] + CO2 + Acyl-carrier protein (R04960, EC 2.3.1.179). Catalysed by 3-oxoacyl-[acyl-carrier-protein] synthase II: fabF.
* trans-Dec-2-enoyl-[acp] => Decanoyl-[acp]. Decanoyl-[acp] + NAD+ <=> trans-Dec-2-enoyl-[acp] + NADH + H+ (R04961, EC 1.3.1.9). Catalysed by enoyl-[acyl-carrier protein] reductase I: fabI.
* trans-Dec-2-enoyl-[acp] => Decanoyl-[acp]. Decanoyl-[acp] + NADP+ <=> trans-Dec-2-enoyl-[acp] + NADPH + H+ (R04962, EC 1.3.1.10). Catalysed by enoyl-[acyl-carrier protein] reductase I: fabI.
* Decanoyl-[acp] + Malonyl-[acyl-carrier protein] => 3-Oxododecanoyl-[acp]. Decanoyl-[acp] + Malonyl-[acyl-carrier protein] <=> 3-Oxododecanoyl-[acp] + CO2 + Acyl-carrier protein (R04963, EC 2.3.1.179). Catalysed by 3-oxoacyl-[acyl-carrier-protein] synthase II: fabF.
* trans-Dodec-2-enoyl-[acp] => Dodecanoyl-[acyl-carrier protein]. Dodecanoyl-[acyl-carrier protein] + NAD+ <=> trans-Dodec-2-enoyl-[acp] + NADH + H+ (R04724, EC 1.3.1.9). Catalysed by enoyl-[acyl-carrier protein] reductase I: fabI.
* trans-Dodec-2-enoyl-[acp] => Dodecanoyl-[acyl-carrier protein]. Dodecanoyl-[acyl-carrier protein] + NADP+ <=> trans-Dodec-2-enoyl-[acp] + NADPH + H+ (R04725, EC 1.3.1.10). Catalysed by enoyl-[acyl-carrier protein] reductase I: fabI.
* Dodecanoyl-[acyl-carrier protein] + Malonyl-[acyl-carrier protein] => 3-Oxotetradecanoyl-[acp]. Dodecanoyl-[acyl-carrier protein] + Malonyl-[acyl-carrier protein] <=> 3-Oxotetradecanoyl-[acp] + CO2 + Acyl-carrier protein (R04726, EC 2.3.1.179). Catalysed by 3-oxoacyl-[acyl-carrier-protein] synthase II: fabF.
* trans-Tetradec-2-enoyl-[acp] => Tetradecanoyl-[acp]. Tetradecanoyl-[acp] + NAD+ <=> trans-Tetradec-2-enoyl-[acp] + NADH + H+ (R04966, EC 1.3.1.9). Catalysed by enoyl-[acyl-carrier protein] reductase I: fabI.
* trans-Tetradec-2-enoyl-[acp] => Tetradecanoyl-[acp]. Tetradecanoyl-[acp] + NADP+ <=> trans-Tetradec-2-enoyl-[acp] + NADPH + H+ (R04967, EC 1.3.1.10). Catalysed by enoyl-[acyl-carrier protein] reductase I: fabI.
* Tetradecanoyl-[acp] + Malonyl-[acyl-carrier protein] => 3-Oxohexadecanoyl-[acp]. Tetradecanoyl-[acp] + Malonyl-[acyl-carrier protein] <=> 3-Oxohexadecanoyl-[acp] + CO2 + Acyl-carrier protein (R04968, EC 2.3.1.179). Catalysed by 3-oxoacyl-[acyl-carrier-protein] synthase II: fabF.
* trans-Hexadec-2-enoyl-[acp] => Hexadecanoyl-[acp]. Hexadecanoyl-[acp] + NAD+ <=> trans-Hexadec-2-enoyl-[acp] + NADH + H+ (R04969, EC 1.3.1.9). Catalysed by enoyl-[acyl-carrier protein] reductase I: fabI.
* trans-Hexadec-2-enoyl-[acp] => Hexadecanoyl-[acp]. Hexadecanoyl-[acp] + NADP+ <=> trans-Hexadec-2-enoyl-[acp] + NADPH + H+ (R04970, EC 1.3.1.10). Catalysed by enoyl-[acyl-carrier protein] reductase I: fabI.
* Acetyl-CoA => Malonyl-CoA. ATP + Acetyl-CoA + HCO3- <=> ADP + Orthophosphate + Malonyl-CoA (R00742, EC 6.4.1.2). Catalysed by acetyl-CoA carboxylase, biotin carboxylase subunit: accC (H0O22_07315).
* Hexadecanoyl-[acp] => 3-Oxostearoyl-[acp]. Hexadecanoyl-[acp] + Malonyl-[acyl-carrier protein] <=> 3-Oxostearoyl-[acp] + Acyl-carrier protein + CO2 (R07762, EC 2.3.1.179). Catalysed by 3-oxoacyl-[acyl-carrier-protein] synthase II: fabF.
* (2E)-Octadecenoyl-[acp] => Octadecanoyl-[acyl-carrier protein]. (2E)-Octadecenoyl-[acp] + NADH + H+ <=> Octadecanoyl-[acyl-carrier protein] + NAD+ (R07765, EC 1.3.1.9). Catalysed by enoyl-[acyl-carrier protein] reductase I: fabI.
